# Cardiolipin Biosynthesis CL(13:0/a-13:0/i-13:0/a-21:0) (SMP0196286, PW197979)

Organism: Homo sapiens
Category: Metabolic

## Description
Cardiolipin (CL) is an important component of the inner mitochondrial membrane where it constitutes about 20% of the total lipid composition. It is essential for the optimal function of numerous enzymes that are involved in mitochondrial energy metabolism (Wikipedia). Cardiolipin biosynthesis occurs mainly in the mitochondria, but there also exists an alternative synthesis route for CDP-diacylglycerol that takes place in the endoplasmic reticulum. This second route may supplement this pathway. All membrane-localized enzymes are coloured dark green in the image. First, dihydroxyacetone phosphate (or glycerone phosphate) from glycolysis is used by the cytosolic enzyme glycerol-3-phosphate dehydrogenase [NAD(+)] to synthesize sn-glycerol 3-phosphate. Second, the mitochondrial outer membrane enzyme glycerol-3-phosphate acyltransferase esterifies an acyl-group to the sn-1 position of sn-glycerol 3-phosphate to form 1-acyl-sn-glycerol 3-phosphate (lysophosphatidic acid or LPA). Third, the enzyme 1-acyl-sn-glycerol-3-phosphate acyltransferase converts LPA into phosphatidic acid (PA or 1,2-diacyl-sn-glycerol 3-phosphate) by esterifying an acyl-group to the sn-2 position of the glycerol backbone. PA is then transferred to the inner mitochondrial membrane to continue cardiolipin synthesis. Fourth, magnesium-dependent phosphatidate cytidylyltransferase catalyzes the conversion of PA into CDP-diacylglycerol. Fifth, CDP-diacylglycerol--glycerol-3-phosphate 3-phosphatidyltransferase synthesizes phosphatidylglycerophosphate (PGP). Sixth, phosphatidylglycerophosphatase and protein-tyrosine phosphatase dephosphorylates PGP to form phosphatidylglycerol (PG). Last, cardiolipin synthase catalyzes the synthesis of cardiolipin by transferring a phosphatidyl group from a second CDP-diacylglycerol to PG. It requires a divalent metal cation cofactor.

## Reactions among these elements
1. Dihydroxyacetone phosphate + NADH => Glycerol 3-phosphate + NAD; catalyst: Glycerol-3-phosphate dehydrogenase [NAD(+)], cytoplasmic (GPD1)

## Proteins
Glycerol-3-phosphate dehydrogenase [NAD(+)], cytoplasmic (GPD1, P21695); 1-Acyl-sn-glycerol-3-phosphate acyltransferase epsilon (AGPAT5, Q9NUQ2); Phosphatidate cytidylyltransferase 2 (CDS2, O95674); CDP-diacylglycerol--glycerol-3-phosphate 3-phosphatidyltransferase, mitochondrial (PGS1, Q32NB8); Phosphatidylglycerophosphatase and protein-tyrosine phosphatase 1 (PTPMT1, Q8WUK0); Cardiolipin synthase (CRLS1, Q9UJA2); Glycerol-3-phosphate acyltransferase

## Genes in the diagram
GPAM

## Metabolites
Anteisotridecanoyl-CoA; CDP-DG(i-13:0/a-21:0); Coenzyme A; Cytidine monophosphate; Cytidine triphosphate; Dihydroxyacetone phosphate; Glycerol 3-phosphate; Hydrogen Ion; NAD; NADH; PG(16:0/16:0); Phosphate; Pyrophosphate; Tridecanoyl-CoA; Water

## References
PMID 16678169, PMID 21173190, PMID 22409430, PMID 16460752, PMID 24549054, PMID 7772607, PMID 14702039, PMID 17974005